One subsystem of iJL197 (jclachance/iJL208), a genome-scale metabolic model of an organism or community that the file does not name: 3 reactions and 3 genes.

1. acetate kinase, EC 2.7.2.1, 2.7.2.15
   Acetate + ATP <-> Acetyl phosphate + ADP  (cytosol)
   Genes: ackA

2. phosphotransacetylase, EC 2.3.1.8
   Acetyl-CoA + Phosphate <-> Acetyl phosphate + Coenzyme A  (cytosol)
   Genes: Mfl043

3. L-lactate dehydrogenase, EC 1.1.1.27
   L-Lactate + Nicotinamide adenine dinucleotide <-> H+ + Nicotinamide adenine dinucleotide - reduced + Pyruvate  (cytosol)
   Genes: ldh

Subsystem: Pyruvate Metabolism